Transport, extracellular in an organism or community that the file does not name
Subsystem of MegaModel for ASV00125;seqs=240088;samples=1074 from 3 members (ModelSEED/MicrobiomeNotebooks), a genome-scale metabolic model of an organism or community that the file does not name. It holds 75 reactions and 48 genes.
The model file names no subsystems; reactions are grouped by the subsystem or pathway that their identifiers have in BiGG, VMH, KEGG or MetaCyc, so a group may be only a fragment of its pathway.

reaction | equation | compartment | EC | gene rule | PMID
4HBZt2: 4-Hydroxybenzoate transport via proton symport | 4-hydroxybenzoate [extracellular space] + H+ [extracellular space] <=> 4-hydroxybenzoate [cytosol] + H+ [cytosol] | several | - | - | -
ACALDt: Acetaldehyde Reversible Transport | Acetaldehyde [extracellular space] <=> Acetaldehyde [cytosol] | several | - | - | -
ALAASPabc: L-alanyl-L-aspartate transport via ABC system | L-alanyl-L-aspartate [extracellular space] + ATP [cytosol] + H2O [cytosol] => ADP [cytosol] + L-alanyl-L-aspartate [cytosol] + H+ [cytosol] + phosphate [cytosol] | several | - | ASJ35_RS00225 or ASJ35_RS14770 or ASJ35_RS08710 or ASJ35_RS09845 or ASJ35_RS00215 or ASJ35_RS09835 or ASJ35_RS09840 or ASJ35_RS08705 or ASJ35_RS00220 or ASJ35_RS09850 or ASJ35_RS00460 or ASJ35_RS08685 or ASJ35_RS14790 or ASJ35_RS00205 | -
ALAGLNabc: L-alanyl-L-glutamine transport via ABC system | L-alanyl-L-glutamine [extracellular space] + ATP [cytosol] + H2O [cytosol] => ADP [cytosol] + L-alanyl-L-glutamine [cytosol] + H+ [cytosol] + phosphate [cytosol] | several | - | ASJ35_RS09845 or ASJ35_RS08710 or ASJ35_RS14770 or ASJ35_RS00225 or ASJ35_RS00215 or ASJ35_RS09835 or ASJ35_RS09840 or ASJ35_RS08705 or ASJ35_RS00220 or ASJ35_RS09850 or ASJ35_RS00460 or ASJ35_RS08685 or ASJ35_RS14790 or ASJ35_RS00205 | -
ALAGLUabc: L-alanyl-L-glutamate transport via ABC system | L-alanyl-L-glutamate [extracellular space] + ATP [cytosol] + H2O [cytosol] => ADP [cytosol] + L-alanyl-L-glutamate [cytosol] + H+ [cytosol] + phosphate [cytosol] | several | - | ASJ35_RS08710 or ASJ35_RS09845 or ASJ35_RS00225 or ASJ35_RS14770 or ASJ35_RS09835 or ASJ35_RS00215 or ASJ35_RS08705 or ASJ35_RS00220 or ASJ35_RS09840 or ASJ35_RS00205 or ASJ35_RS09850 or ASJ35_RS00460 or ASJ35_RS08685 or ASJ35_RS14790 | -
ALAGLYabc: L-alanylglycine transport via ABC system | L-alanylglycine [extracellular space] + ATP [cytosol] + H2O [cytosol] => ADP [cytosol] + L-alanylglycine [cytosol] + H+ [cytosol] + phosphate [cytosol] | several | - | ASJ35_RS00225 or ASJ35_RS14770 or ASJ35_RS08710 or ASJ35_RS09845 or ASJ35_RS00215 or ASJ35_RS09835 or ASJ35_RS08705 or ASJ35_RS00220 or ASJ35_RS09840 or ASJ35_RS00205 or ASJ35_RS09850 or ASJ35_RS00460 or ASJ35_RS08685 or ASJ35_RS14790 | -
ALAHISabc: L-alanyl-L-histidine transport via ABC system | L-alanyl-L-histidine [extracellular space] + ATP [cytosol] + H2O [cytosol] => ADP [cytosol] + L-alanyl-L-histidine [cytosol] + H+ [cytosol] + phosphate [cytosol] | several | - | ASJ35_RS00225 or ASJ35_RS14770 or ASJ35_RS08710 or ASJ35_RS09845 or ASJ35_RS09835 or ASJ35_RS00215 or ASJ35_RS09840 or ASJ35_RS08705 or ASJ35_RS00220 or ASJ35_RS09850 or ASJ35_RS14790 or ASJ35_RS08685 or ASJ35_RS00460 or ASJ35_RS00205 | -
ALALEUabc: L-alanyl-L-leucine transport via ABC system | L-alanyl-L-leucine [extracellular space] + ATP [cytosol] + H2O [cytosol] => ADP [cytosol] + L-alanyl-L-leucine [cytosol] + H+ [cytosol] + phosphate [cytosol] | several | - | ASJ35_RS08710 or ASJ35_RS09845 or ASJ35_RS00225 or ASJ35_RS14770 or ASJ35_RS09835 or ASJ35_RS00215 or ASJ35_RS00220 or ASJ35_RS08705 or ASJ35_RS09840 or ASJ35_RS00205 or ASJ35_RS09850 or ASJ35_RS08685 or ASJ35_RS14790 or ASJ35_RS00460 | -
ALATHRabc: L-alanyl-L-threonine transport via ABC system | L-alanyl-L-threonine [extracellular space] + ATP [cytosol] + H2O [cytosol] => ADP [cytosol] + L-alanyl-L-threonine [cytosol] + H+ [cytosol] + phosphate [cytosol] | several | - | ASJ35_RS14770 or ASJ35_RS00225 or ASJ35_RS09845 or ASJ35_RS08710 or ASJ35_RS00215 or ASJ35_RS09835 or ASJ35_RS09840 or ASJ35_RS00220 or ASJ35_RS08705 or ASJ35_RS08685 or ASJ35_RS14790 or ASJ35_RS00460 or ASJ35_RS09850 or ASJ35_RS00205 | -
ALAt2r: L-Alanine Reversible Transport via Proton Symport | L-alanine [extracellular space] + H+ [extracellular space] <=> L-alanine [cytosol] + H+ [cytosol] | several | - | - | -
ARGt2: L arginine transport in via proton symport | L-arginine [extracellular space] + H+ [extracellular space] => L-arginine [cytosol] + H+ [cytosol] | several | - | - | -
ASO3t: arsenite transport via diffusion | arsenite [extracellular space] <=> arsenite [cytosol] | several | - | ASJ35_RS17795 | -
BTNabc: Biotin transport via ABC system | Biotin [extracellular space] + ATP [cytosol] + H2O [cytosol] => Biotin [cytosol] + ADP [cytosol] + H+ [cytosol] + phosphate [cytosol] | several | - | ASJ35_RS03380 | -
CAt4i: Calcium transport via proton antiport, irreversible | calcium(2+) [extracellular space] + H+ [cytosol] => calcium(2+) [cytosol] + H+ [extracellular space] | several | - | - | -
CBL1abc: Cob(1)alamin transport via ABC system | Cob(I)alamin [extracellular space] + ATP [cytosol] + H2O [cytosol] => Cob(I)alamin [cytosol] + ADP [cytosol] + H+ [cytosol] + phosphate [cytosol] | several | 3.6.3.33 | unknown gene and (ASJ35_RS18190 or ASJ35_RS05755) and unknown genes | -
CGLYabc: L-cysteinylglycine transport via ABC system | L-cysteinylglycine [extracellular space] + ATP [cytosol] + H2O [cytosol] => ADP [cytosol] + L-cysteinylglycine [cytosol] + H+ [cytosol] + phosphate [cytosol] | several | - | ASJ35_RS09845 or ASJ35_RS08710 or ASJ35_RS14770 or ASJ35_RS00225 or ASJ35_RS00215 or ASJ35_RS09835 or ASJ35_RS08705 or ASJ35_RS00220 or ASJ35_RS09840 or ASJ35_RS09850 or ASJ35_RS00460 or ASJ35_RS14790 or ASJ35_RS08685 or ASJ35_RS00205 | -
CO2t: CO2 Transporter via Diffusion | CO2 [extracellular space] <=> CO2 [cytosol] | several | - | - | -
CYSt2r: L-cysteine reversible transport via proton symport | L-cysteine [extracellular space] + H+ [extracellular space] <=> L-cysteine [cytosol] + H+ [cytosol] | several | - | - | -
DAPabc: M-diaminopimelic acid ABC transport | meso-2,6-Diaminoheptanedioate [extracellular space] + ATP [cytosol] + H2O [cytosol] => meso-2,6-Diaminoheptanedioate [cytosol] + ADP [cytosol] + H+ [cytosol] + phosphate [cytosol] | several | - | - | -
D_LACt2: D-Lactate Transport via Proton Symport | D-lactate [extracellular space] + H+ [extracellular space] <=> H+ [cytosol] + D-lactate [cytosol] | several | - | - | -
ETOHt2r: ethanol reversible transport via proton symport | Ethanol [extracellular space] + H+ [extracellular space] <=> Ethanol [cytosol] + H+ [cytosol] | several | - | - | -
FORt: formate transport via diffusion | Formate [extracellular space] <=> Formate [cytosol] | several | - | - | -
FUMt2: fumarate irreversible transport via symport | Fumarate [extracellular space] + H+ [extracellular space] => Fumarate [cytosol] + H+ [cytosol] | several | - | - | -
GLNt2r: L-glutamine reversible transport via proton symport | L-glutamine [extracellular space] + H+ [extracellular space] <=> L-glutamine [cytosol] + H+ [cytosol] | several | - | - | -
GLYASNabc: Glycyl-L-asparagine transport via ABC system | ATP [cytosol] + Glycyl-L-asparagine [extracellular space] + H2O [cytosol] => ADP [cytosol] + Glycyl-L-asparagine [cytosol] + H+ [cytosol] + phosphate [cytosol] | several | - | ASJ35_RS00225 or ASJ35_RS14770 or ASJ35_RS08710 or ASJ35_RS09845 or ASJ35_RS00215 or ASJ35_RS09835 or ASJ35_RS08705 or ASJ35_RS00220 or ASJ35_RS09840 or ASJ35_RS09850 or ASJ35_RS08685 or ASJ35_RS14790 or ASJ35_RS00460 or ASJ35_RS00205 | -
GLYASPabc: Glycyl-L-aspartate transport via ABC system | ATP [cytosol] + Glycyl-L-aspartate [extracellular space] + H2O [cytosol] => ADP [cytosol] + Glycyl-L-aspartate [cytosol] + H+ [cytosol] + phosphate [cytosol] | several | - | ASJ35_RS14770 or ASJ35_RS00225 or ASJ35_RS09845 or ASJ35_RS08710 or ASJ35_RS09835 or ASJ35_RS00215 or ASJ35_RS09840 or ASJ35_RS08705 or ASJ35_RS00220 or ASJ35_RS00460 or ASJ35_RS14790 or ASJ35_RS08685 or ASJ35_RS09850 or ASJ35_RS00205 | -
GLYGLNabc: Glycyl-L-glutamine transport via ABC system | ATP [cytosol] + Glycyl-L-glutamine [extracellular space] + H2O [cytosol] => ADP [cytosol] + Glycyl-L-glutamine [cytosol] + H+ [cytosol] + phosphate [cytosol] | several | - | ASJ35_RS00225 or ASJ35_RS14770 or ASJ35_RS08710 or ASJ35_RS09845 or ASJ35_RS00215 or ASJ35_RS09835 or ASJ35_RS09840 or ASJ35_RS00220 or ASJ35_RS08705 or ASJ35_RS00205 or ASJ35_RS09850 or ASJ35_RS00460 or ASJ35_RS08685 or ASJ35_RS14790 | -
GLYGLUabc: Glycyl-L-glutamate transport via ABC system | ATP [cytosol] + Glycyl-L-glutamate [extracellular space] + H2O [cytosol] => ADP [cytosol] + Glycyl-L-glutamate [cytosol] + H+ [cytosol] + phosphate [cytosol] | several | - | ASJ35_RS14770 or ASJ35_RS00225 or ASJ35_RS09845 or ASJ35_RS08710 or ASJ35_RS00215 or ASJ35_RS09835 or ASJ35_RS00220 or ASJ35_RS08705 or ASJ35_RS09840 or ASJ35_RS00205 or ASJ35_RS09850 or ASJ35_RS00460 or ASJ35_RS08685 or ASJ35_RS14790 | -
GLYLEUPEPT1tc: Transport of Glycylleucine by the Apical Pept1 Amino Acid Transporters | Glycylleucine [extracellular space] + H+ [extracellular space] => Glycylleucine [cytosol] + H+ [cytosol] | several | - | ASJ35_RS09845 or ASJ35_RS08710 or ASJ35_RS14770 or ASJ35_RS00225 or ASJ35_RS00215 or ASJ35_RS09835 or ASJ35_RS00220 or ASJ35_RS08705 or ASJ35_RS09840 or ASJ35_RS00205 or ASJ35_RS09850 or ASJ35_RS14790 or ASJ35_RS08685 or ASJ35_RS00460 | -
GLYLEUHYDROc: Hydrolysis of Glycylleucine | Glycylleucine + H2O <=> Glycine + L-leucine | cytosol | 3.4.11.2 | ASJ35_RS08910 or ASJ35_RS06195 | -
GLYPROPRO1c: Hydrolysis of Prolylglycine | Glycylproline + H2O <=> L-proline + Glycine | cytosol | 3.4.13.18 | ASJ35_RS08910 or ASJ35_RS06195 | -
PROt2r: L-Proline Reversible Transport via Proton Symport | H+ [extracellular space] + L-proline [extracellular space] <=> H+ [cytosol] + L-proline [cytosol] | several | - | - | -
GLYMETabc: Glycyl-L-methionine transport via ABC system | ATP [cytosol] + Glycyl-L-methionine [extracellular space] + H2O [cytosol] => ADP [cytosol] + Glycyl-L-methionine [cytosol] + H+ [cytosol] + phosphate [cytosol] | several | - | ASJ35_RS14770 or ASJ35_RS00225 or ASJ35_RS09845 or ASJ35_RS08710 or ASJ35_RS00215 or ASJ35_RS09835 or ASJ35_RS08705 or ASJ35_RS00220 or ASJ35_RS09840 or ASJ35_RS00205 or ASJ35_RS08685 or ASJ35_RS14790 or ASJ35_RS00460 or ASJ35_RS09850 | -
GLYPHEabc: Glycyl-L-phenylalanine transport via ABC system | ATP [cytosol] + Glycylphenylalanine [extracellular space] + H2O [cytosol] => ADP [cytosol] + Glycylphenylalanine [cytosol] + H+ [cytosol] + phosphate [cytosol] | several | - | ASJ35_RS08710 or ASJ35_RS09845 or ASJ35_RS00225 or ASJ35_RS14770 or ASJ35_RS09835 or ASJ35_RS00215 or ASJ35_RS08705 or ASJ35_RS00220 or ASJ35_RS09840 or ASJ35_RS00205 or ASJ35_RS09850 or ASJ35_RS14790 or ASJ35_RS08685 or ASJ35_RS00460 | -
GLYPROabc: Glycyl-L-proline transport via ABC system | ATP [cytosol] + Glycylproline [extracellular space] + H2O [cytosol] => ADP [cytosol] + Glycylproline [cytosol] + H+ [cytosol] + phosphate [cytosol] | several | - | ASJ35_RS09845 or ASJ35_RS08710 or ASJ35_RS14770 or ASJ35_RS00225 or ASJ35_RS00215 or ASJ35_RS09835 or ASJ35_RS09840 or ASJ35_RS08705 or ASJ35_RS00220 or ASJ35_RS09850 or ASJ35_RS00460 or ASJ35_RS14790 or ASJ35_RS08685 or ASJ35_RS00205 | -
H2Ot: H2O Transport via Diffusion | H2O [extracellular space] <=> H2O [cytosol] | several | - | - | -
HG2abc: Mercury (Hg+2) ABC transporter | Hg2+ [cytosol] + ATP [cytosol] + H2O [cytosol] => ADP [cytosol] + H+ [cytosol] + Hg2+ [extracellular space] + phosphate [cytosol] | several | - | ASJ35_RS06805 or ASJ35_RS11070 or ASJ35_RS00160 or ASJ35_RS12875 | -
HYXNt: Hypoxanthine Transport | Hypoxanthine [extracellular space] <=> Hypoxanthine [cytosol] | several | - | ASJ35_RS09255 or ASJ35_RS08305 | -
METALAabc: L-methionyl-L-alanine transport via ABC system | ATP [cytosol] + H2O [cytosol] + L-methionyl-L-alanine [extracellular space] => ADP [cytosol] + H+ [cytosol] + L-methionyl-L-alanine [cytosol] + phosphate [cytosol] | several | - | ASJ35_RS00225 or ASJ35_RS14770 or ASJ35_RS08710 or ASJ35_RS09845 or ASJ35_RS09835 or ASJ35_RS00215 or ASJ35_RS00220 or ASJ35_RS08705 or ASJ35_RS09840 or ASJ35_RS14790 or ASJ35_RS08685 or ASJ35_RS00460 or ASJ35_RS09850 or ASJ35_RS00205 | -
MK7te: Menaquinone secretion (menaquinone 7) | Menaquinone 7 [extracellular space] => Menaquinone 7 [cytosol] | several | - | - | -
NAt3_1: Sodium Proton Antiporter (H:Na Is 1:1) | Sodium [cytosol] + H+ [extracellular space] <=> H+ [cytosol] + Sodium [extracellular space] | several | - | ASJ35_RS12205 or ASJ35_RS04200 or (unknown gene and (ASJ35_RS04200 or ASJ35_RS12205)) | -
NH4tb: Transport of Ammonium ion | Ammonium [extracellular space] <=> Ammonium [cytosol] | several | 3.2.1.18 | - | -
NMNP: NMN permease | NMN [extracellular space] => NMN [cytosol] | several | - | ASJ35_RS01600 | -
O2t5i: O2 transport in via diffusion | O2 [extracellular space] => O2 [cytosol] | several | - | - | -
PBt: Lead (Pb+2) ABC transporter | Lead [cytosol] + ATP [cytosol] + H2O [cytosol] => ADP [cytosol] + H+ [cytosol] + Lead [extracellular space] + phosphate [cytosol] | several | - | ASJ35_RS11070 or ASJ35_RS06805 or ASJ35_RS12875 or ASJ35_RS00160 | -
PIt6bi: PIt6b irreversible | H+ [extracellular space] + phosphate [extracellular space] => H+ [cytosol] + phosphate [cytosol] | several | - | ASJ35_RS10835 | -
PIt7ir | 3 Sodium [extracellular space] + phosphate [extracellular space] => 3 Sodium [cytosol] + phosphate [cytosol] | several | - | ASJ35_RS15760 | -
PNTOabc: Pantothenate transport via ECF transporter | ATP [cytosol] + H2O [cytosol] + (R)-Pantothenate [extracellular space] => ADP [cytosol] + H+ [cytosol] + phosphate [cytosol] + (R)-Pantothenate [cytosol] | several | - | - | -
PPIt2e: Diphosphate export via proton symport | H+ [cytosol] + Diphosphate [cytosol] => H+ [extracellular space] + Diphosphate [extracellular space] | several | - | ASJ35_RS10835 | -
RIBFLVt2r: riboflavin transport in via proton symport reversible | H+ [extracellular space] + Riboflavin [extracellular space] <=> H+ [cytosol] + Riboflavin [cytosol] | several | - | ASJ35_RS17210 | -
RMNt2: L-rhamnose transport via proton symport | H+ [extracellular space] + L-Rhamnose [extracellular space] <=> H+ [cytosol] + L-Rhamnose [cytosol] | several | - | - | -
SHEMEabc: Siroheme transport via ABC system | ATP [cytosol] + H2O [cytosol] + Siroheme [extracellular space] => Siroheme [cytosol] + ADP [cytosol] + H+ [cytosol] + phosphate [cytosol] | several | - | - | -
SUCCt2r: succinate transport via proton symport | H+ [extracellular space] + Succinate [extracellular space] <=> H+ [cytosol] + Succinate [cytosol] | several | - | - | -
THMt3: Thiamine Transport in via Proton Antiport | H+ [cytosol] + Thiamin [extracellular space] <=> Thiamin [cytosol] + H+ [extracellular space] | several | - | - | -
URAt2r: uracil transport in via proton symport reversible | H+ [extracellular space] + uracil [extracellular space] <=> H+ [cytosol] + uracil [cytosol] | several | - | ASJ35_RS11130 | -
DRIBabc: Deoxyribose transport via ABC system | 2-deoxy-D-ribose [extracellular space] + ATP [cytosol] + H2O [cytosol] => ADP [cytosol] + 2-deoxy-D-ribose [cytosol] + H+ [cytosol] + phosphate [cytosol] | several | - | unknown genes and TQ39_RS18990 and unknown gene | -
MELIBt2r: Melibiose transport in via symport, reversible | H+ [extracellular space] + Melibiose [extracellular space] <=> H+ [cytosol] + Melibiose [cytosol] | several | - | TQ39_RS10020 | -
NACt2r: Nicotinic acid transport by proton symport reversible | H+ [cytosol] + Nicotinate [cytosol] <=> H+ [extracellular space] + Nicotinate [extracellular space] | several | - | - | -
RIBABCte: D-ribose transport out via ABC system | ATP [cytosol] + H2O [cytosol] + D-ribose [cytosol] => ADP [cytosol] + H+ [cytosol] + phosphate [cytosol] + D-ribose [extracellular space] | several | - | unknown genes and TQ39_RS18990 and unknown gene | -
STYSabc: stachyose transport via ABC system (import) | ATP [cytosol] + H2O [cytosol] + Stachyose [extracellular space] => ADP [cytosol] + H+ [cytosol] + phosphate [cytosol] + Stachyose [cytosol] | several | - | - | -
ACtr: acetate transporter | Acetate [extracellular space] <=> Acetate [cytosol] | several | - | - | -
BUTSO3abc: butanesulfonate transport via ABC system | butanesulfonate [extracellular space] + ATP [cytosol] + H2O [cytosol] => butanesulfonate [cytosol] + ADP [cytosol] + H+ [cytosol] + phosphate [cytosol] | several | - | unknown gene and HMPREF1032_RS05135 and HMPREF1032_RS05140 | -
BUTt2r: Butyrate Transport via Proton Symport, Reversible | Butyrate [extracellular space] + H+ [extracellular space] <=> Butyrate [cytosol] + H+ [cytosol] | several | - | - | -
DFDCYTDabc: Gemcitabine (2,2-difluorodeoxycytidine) Purine nucleoside ABC transporter | Gemcitabine [extracellular space] + ATP [cytosol] + H2O [cytosol] => ADP [cytosol] + Gemcitabine [cytosol] + H+ [cytosol] + phosphate [cytosol] | several | - | - | -
DFDURIte: 2,2-Difluorodeoxyuridine export | 2,2-Difluorodeoxyuridine [cytosol] => 2,2-Difluorodeoxyuridine [extracellular space] | several | - | - | -
ETHSO3abc: ethanesulfonate transport via ABC system | ethanesulfonate [extracellular space] + ATP [cytosol] + H2O [cytosol] => ethanesulfonate [cytosol] + ADP [cytosol] + H+ [cytosol] + phosphate [cytosol] | several | - | HMPREF1032_RS05135 and unknown gene and HMPREF1032_RS05140 | -
GALt1r: Galactose Transport (Uniport) | D-Galactose [extracellular space] <=> D-Galactose [cytosol] | several | - | - | -
ISETACabc: isethionate transport via ABC system | ATP [cytosol] + H2O [cytosol] + Isethionic acid [extracellular space] => Isethionic acid [cytosol] + ADP [cytosol] + H+ [cytosol] + phosphate [cytosol] | several | - | HMPREF1032_RS05140 and unknown gene and HMPREF1032_RS05135 | -
LACTLt: Lactulose transport via proton symport | H+ [extracellular space] + Lactulose [extracellular space] <=> H+ [cytosol] + Lactulose [cytosol] | several | - | - | -
L_LACt2r: L-Lactate Reversible Transport via Proton Symport | H+ [extracellular space] + L-lactate [extracellular space] <=> H+ [cytosol] + L-lactate [cytosol] | several | - | - | -
PPIte: Diphosphate exporter | Diphosphate [cytosol] => Diphosphate [extracellular space] | several | - | HMPREF1032_RS09065 | -
SULFACabc: sulfoacetate transport via ABC system | ATP [cytosol] + H2O [cytosol] + sulfoacetate [extracellular space] => sulfoacetate [cytosol] + ADP [cytosol] + H+ [cytosol] + phosphate [cytosol] | several | - | HMPREF1032_RS05135 and unknown gene and HMPREF1032_RS05140 | -
HKt: H+/K+ Gastric/Non-Gastric P-ATPase And ABC ATPase | ATP [cytosol] + H2O [cytosol] + potassium [extracellular space] => potassium [cytosol] + ADP [cytosol] + H+ [extracellular space] + phosphate [cytosol] | several | 3.6.3.10, 3.6.3.12 | ASJ35_RS06120 or ASJ35_RS06125 or ASJ35_RS06115 | -
Kt1r: potassium transport via uniport reversible (facilitated diffusion) | potassium [extracellular space] <=> potassium [cytosol] | several | - | - | -
Kt3: potassium proton antiporter irreversible | H+ [extracellular space] + potassium [cytosol] => H+ [cytosol] + potassium [extracellular space] | several | - | ASJ35_RS02345 or ASJ35_RS01000 or ASJ35_RS12920 or ASJ35_RS10585 or ASJ35_RS10590 or ASJ35_RS12915 or ASJ35_RS01005 | -